867 (emmaatlls/git_repository_emma): Energy Production and Conversion
Organism: an organism or community that the file does not name
3 reactions and 3 genes.
The model file names no subsystems; reactions are grouped by the subsystem or pathway that their identifiers have in BiGG, VMH, KEGG or MetaCyc, so a group may be only a fragment of its pathway.

- Flavin adenine dinucleotide reduced + Menaquinone 7 → Flavin adenine dinucleotide oxidized + Menaquinol 7 in the cytosol. FADH2 dehydrogenase (menaquinone 7 as acceptor), encoded by NKCLLO_01874.
- L-Malate + Menaquinone 7 → Menaquinol 7 + Oxaloacetate in the cytosol. Malate dehydrogenase (menaquinone 7 as acceptor), encoded by NKCLLO_04377.
- ATP + Sedoheptulose 7-phosphate → ADP + Sedoheptulose 1,7-bisphosphate + H+ in the cytosol. Phosphofructokinase (s7p), encoded by NKCLLO_01234.